The Consensus Genome-Scale Metabolic Model of Yeast (hongzhonglu/digital_cell_course): Fructose and mannose metabolism
Organism: Saccharomyces cerevisiae S288C
4 reactions and 3 genes.

1. mannose-1-phosphate guanylyltransferase (r_0722), EC 2.7.7.13
   D-mannose 1-phosphate + GTP + H+ → diphosphate + GDP-alpha-D-mannose  (cytoplasm)
   Genes: PSA1
   KEGG R00885; MetaNetX MNXR101375

2. phosphomannomutase (r_0902), EC 5.4.2.8
   D-mannose 1-phosphate ⇌ D-mannose 6-phosphate  (cytoplasm)
   Genes: SEC53
   KEGG R01818; MetaNetX MNXR101729

3. mannose-6-phosphate isomerase (r_0723), EC 5.3.1.8
   D-mannose 6-phosphate ⇌ D-fructose 6-phosphate  (cytoplasm)
   Genes: PMI40
   KEGG R00772; MetaNetX MNXR106679
   Note: alternative MetaNetX ID MNXR124423 (PR #220)

4. fructose-1-phosphate kinase (r_1797)
   ATP + D-fructose 1-phosphate → ADP + D-fructose 1,6-bisphosphate + H+  (cytoplasm)